tryptophan synthesis in Arabidopsis thaliana
Subsystem of Arnold2014_WT_cold_Loopless_Rmin (HAHerrmann/FluxSamplingCol0Fum2), a genome-scale metabolic model of Arabidopsis thaliana. It holds 6 reactions and 15 genes.

1. ANT synthase, EC 4.1.3.27
   Chorismate + Glutamine -> Pyruvate + Glutamate + Anthranilate + H+, proton  (chloroplast)
   Genes: 2*(AT1G24807) and 2*(AT3G55870 or ASA1 or ASA2) Closed in the default model.

2. ANT PR-transferase, EC 2.4.2.18
   Anthranilate + 5-Phosphoribosyl 1-pyrophosphate -> Diphosphate, Pyrophosphate + 5-Phosphoribosyl-anthranilate + H+, proton  (chloroplast)
   Genes: TRP1 Closed in the default model.

3. Ind-GP synthase, EC 4.1.1.48
   1-(2-Carboxyphenylamino)-1-deoxy-D-ribulose 5-phosphate + H+, proton -> CO2, carbon dioxide + H2O, water + Indole-glycerol 3-phosphate  (chloroplast)
   Genes: AT5G48220 or AT2G04400 Closed in the default model.

4. Ind-GP lyase, EC 4.1.2.8
   Indole-glycerol 3-phosphate -> Glyceraldehyde 3-phosphate + Indole  (chloroplast)
   Genes: TSA1 or AT4G02610 Closed in the default model.

5. Trp synthase, EC 4.2.1.20, 4.2.1.222
   Indole + Serine -> H2O, water + Tryptophan  (chloroplast)
   Genes: TSA1 and (TSB2 or TSB1) Closed in the default model.

6. PR-ANT isomerase, EC 5.3.1.24
   5-Phosphoribosyl-anthranilate -> 1-(2-Carboxyphenylamino)-1-deoxy-D-ribulose 5-phosphate  (chloroplast)
   Genes: PAI2 or PAI3 or PAI1 Closed in the default model.

Genes: 2*, AT1G24807, AT3G55870, ASA1, ASA2, TRP1, PAI2, PAI3, PAI1, AT5G48220, AT2G04400, TSA1, AT4G02610, TSB2, TSB1